Biotin metabolism - Undibacterium sp. YM2
KEGG pathway uny00780
Organism: Undibacterium sp. YM2 (Prokaryotes > Bacteria > Betaproteobacteria > Undibacterium)
Derived from the reference map by orthology, which does not show that the pathway is active here.
Only part of this genome's gene assignments is listed here.
Class: Metabolism > Metabolism of cofactors and vitamins

Biotin (vitamin H or vitamin B7) is the essential cofactor of biotin-dependent carboxylases, such as pyruvate carboxylase and acetyl-CoA carboxylase. Mammals cannot synthesize biotin, while in bacteria, fungi, and plants it is synthesized from pimelate thioester through different pathways. In E. coli and many organisms, pimelate thioester is derived from malonyl-ACP. The pathway starts with the methylation to malonyl-ACP methyl ester, followed by the fatty acid chain elongation cycle to form pimeloyl-ACP methyl ester, which is then demethylated to form pimeloyl-ACP. Pimeloyl-ACP is converted to biotin through the final four steps in the biotin bicyclic ring assembly, which are conserved among biotin-producing organisms. In B. subtilis, biotin is derived from pimeloyl-ACP formed by oxidative cleavage of long-chain acyl-ACPs. Some bacteria synthesize biotin from pimeloyl-CoA derived from pimelate. Biotin is covalently attached to biotin-dependent carboxylase by biotin protein ligase, also known as holocarboxylase synthase in mammals, to form an active holocarboxylase. After degradation of the biotinylated carboxylase into biocytin, it is further degraded by biotinidase to release free biotin, which is recycled in holocarboxylase synthesis. Biotin is catabolized by beta-oxidation of the valeric acid side chain or oxidation of sulfur in the heterocyclic ring.

## Biotin biosynthesis, pimeloyl-ACP/CoA => biotin (module M00123, complete in this genome)
1. Pimeloyl-[acyl-carrier protein] => 8-Amino-7-oxononanoate. Pimeloyl-[acyl-carrier protein] + L-Alanine <=> 8-Amino-7-oxononanoate + Acyl-carrier protein + CO2 (R10124, EC 2.3.1.47). Catalysed by 8-amino-7-oxononanoate synthase: bioF (UNDYM_5372).
2. New starting compound: Pimeloyl-CoA => 8-Amino-7-oxononanoate. Pimeloyl-CoA + L-Alanine <=> 8-Amino-7-oxononanoate + CoA + CO2 (R03210, EC 2.3.1.47). Catalysed by 8-amino-7-oxononanoate synthase: bioF.
3. 8-Amino-7-oxononanoate => 7,8-Diaminononanoate. S-Adenosyl-L-methionine + 8-Amino-7-oxononanoate <=> S-Adenosyl-4-methylthio-2-oxobutanoate + 7,8-Diaminononanoate (R03231, EC 2.6.1.62). Catalysed by adenosylmethionine---8-amino-7-oxononanoate aminotransferase: bioA (UNDYM_5373).
4. 7,8-Diaminononanoate => Dethiobiotin. ATP + 7,8-Diaminononanoate + CO2 <=> ADP + Orthophosphate + Dethiobiotin (R03182, EC 6.3.3.3). Catalysed by dethiobiotin synthetase: bioD (UNDYM_5371).
5. Dethiobiotin => Biotin. Dethiobiotin + Sulfur donor + 2 S-Adenosyl-L-methionine + 2 e- + 2 H+ <=> Biotin + 2 L-Methionine + 2 5'-Deoxyadenosine (R01078, EC 2.8.1.6). Catalysed by biotin synthase: bioB (UNDYM_5370).

## Pimeloyl-ACP biosynthesis, BioC-BioH pathway, malonyl-ACP => pimeloyl-ACP (module M00572, partly present)
1. Malonyl-[acyl-carrier protein] => Malonyl-[acp] methyl ester. S-Adenosyl-L-methionine + Malonyl-[acyl-carrier protein] <=> S-Adenosyl-L-homocysteine + Malonyl-[acp] methyl ester (R09543, EC 2.1.1.197). Catalysed by malonyl-CoA O-methyltransferase: UNDYM_4997.
2. Malonyl-[acp] methyl ester => 3-Ketoglutaryl-[acp] methyl ester. Malonyl-[acp] methyl ester + Malonyl-[acyl-carrier protein] <=> 3-Ketoglutaryl-[acp] methyl ester + CO2 + Acyl-carrier protein (R10115, EC 2.3.1.179). Catalysed by 3-oxoacyl-[acyl-carrier-protein] synthase II: fabF (UNDYM_2508), fabF (UNDYM_3400).
3. 3-Ketoglutaryl-[acp] methyl ester => 3-Hydroxyglutaryl-[acp] methyl ester. Reaction R10116.
4. 3-Hydroxyglutaryl-[acp] methyl ester => Enoylglutaryl-[acp] methyl ester. 3-Hydroxyglutaryl-[acp] methyl ester <=> Enoylglutaryl-[acp] methyl ester + H2O (R10117, EC 4.2.1.59). Catalysed by 3-hydroxyacyl-[acyl-carrier-protein] dehydratase: fabZ (UNDYM_2557).
5. Enoylglutaryl-[acp] methyl ester => Glutaryl-[acp] methyl ester. Reaction R10118.
6. Glutaryl-[acp] methyl ester => 3-Ketopimeloyl-[acp] methyl ester. Glutaryl-[acp] methyl ester + Malonyl-[acyl-carrier protein] <=> 3-Ketopimeloyl-[acp] methyl ester + CO2 + Acyl-carrier protein (R10119, EC 2.3.1.179). Catalysed by 3-oxoacyl-[acyl-carrier-protein] synthase II: fabF.
7. 3-Ketopimeloyl-[acp] methyl ester => 3-Hydroxypimeloyl-[acp] methyl ester. Reaction R10120.
8. 3-Hydroxypimeloyl-[acp] methyl ester => Enoylpimeloyl-[acp] methyl ester. 3-Hydroxypimeloyl-[acp] methyl ester <=> Enoylpimeloyl-[acp] methyl ester + H2O (R10121, EC 4.2.1.59). Catalysed by 3-hydroxyacyl-[acyl-carrier-protein] dehydratase: fabZ.
9. Enoylpimeloyl-[acp] methyl ester => Pimeloyl-[acyl-carrier protein] methyl ester. Reaction R10122.
10. Pimeloyl-[acyl-carrier protein] methyl ester => Pimeloyl-[acyl-carrier protein]. Reaction R09725.

## Further reactions
* 8-Amino-7-(carboxyamino)nonanoate => Dethiobiotin. 8-Amino-7-(carboxyamino)nonanoate + ATP <=> Dethiobiotin + ADP + Orthophosphate (R12934, EC 6.3.3.3). Catalysed by dethiobiotin synthetase: bioD.

## Modules complete in this genome
* Biotin biosynthesis, pimeloyl-ACP/CoA => biotin (M00123)
